570508.6 (emmamglass/Bacterial_Pathogens_GENRE_Database): Thiamine metabolism
Organism: Helicobacter pylori P12
6 reactions and 6 genes.
The model file names no subsystems; reactions are grouped by the subsystem or pathway that their identifiers have in BiGG, VMH, KEGG or MetaCyc, so a group may be only a fragment of its pathway.
The model names genes by KEGG entries, such as hpp:HPP12_1253. These are probably homologs, not this organism's own genes.

1. Thiamin Hydrolase, EC 3.5.99.2
   Toxopyrimidine + 4-Methyl-5--2-hydroxyethyl-thiazole -> H2O + Thiamin  (cytosol)
   Genes: hpp:HPP12_1253

2. Thiamine Pyrophosphokinase, EC 2.7.6.2
   ATP + Thiamin <-> AMP + TPP + H+  (cytosol)
   Genes: hpp:HPP12_1257

3. Thiamin Diphosphate Phosphohydrolase, EC 3.6.1.15
   H2O + TPP <-> Phosphate + H+ + Thiamine phosphate  (cytosol)
   Genes: far:ABE41_002295 or psuu:Psuf_007680

4. Rxnqt-4191.D, EC 3.1.3.-, 3.1.3.100, 3.1.3.2
   Thiamine phosphate + H2O -> Thiamin + Phosphate + H+  (cytosol)
   Genes: far:ABE41_002295 or psuu:Psuf_007680

5. ATP:thiamin-phosphate phosphotransferase, EC 2.7.4.16
   ATP + Thiamine phosphate -> ADP + TPP  (cytosol)
   Genes: vdn:NCTC11831_00854

6. 1-Deoxy-D-Xylulose-5-Phosphate Synthase, EC 2.2.1.7
   Pyruvate + H+ + Glyceraldehyde3-phosphate -> CO2 + 1-deoxy-D-xylulose5-phosphate  (cytosol)
   Genes: hpp:HPP12_0348

Genes: far:ABE41_002295, psuu:Psuf_007680, hpp:HPP12_1257, hpp:HPP12_1253, hpp:HPP12_0348, vdn:NCTC11831_00854